One subsystem of VYCS01-draft (chinnyy/Gapseq_sponge_MAGs), a genome-scale metabolic model of an organism or community that the file does not name: 3 reactions and 1 gene.

1. Quinate:pyrroloquinoline-quinone 3-oxidoreductase, EC 1.1.5.8
   Quinate + Pyrroloquinoline-quinone => 5-Dehydroquinate + PQQH2  (cytosol)
   Genes: contig_1_1330109_1330909

2. Shikimate:pyrroloquinoline-quinone 3-oxidoreductase, EC 1.1.5.8
   Pyrroloquinoline-quinone + Shikimate => PQQH2 + 3-Dehydroshikimate  (cytosol)
   Genes: contig_1_1330109_1330909

3. quinate:quinone 3-oxidoreductase, EC 1.1.5.8
   Quinate + C15602 => 5-Dehydroquinate + Reduced quinone  (cytosol)
   Genes: contig_1_1330109_1330909

Subsystem: shikimate degradation I